AGORA2 Salmonella enterica subsp enterica serovar Enteritidis str 648904 3 6: genome-scale metabolic model of Salmonella enterica subsp enterica serovar Enteritidis str 648904 3 6 (version 2.01)
AGORA2 reconstructs the metabolism of human-associated microbes: drafts from KBase/ModelSEED refined with the DEMETER pipeline (Heinken et al. 2023, PMID 36658342).

The model has 2297 reactions, 2069 metabolites and 1438 genes. Metabolites by compartment: cytosol 1663, extracellular space 203, periplasm 203.

Subsystems (reactions, genes):
- Transport, periplasmatic: 423, 0
- Exchange/demand reaction: 222, 112
- Glycerophospholipid metabolism: 202, 66
- Fatty acid synthesis: 114, 6
- Nucleotide interconversion: 85, 74
- Arginine and proline metabolism: 46, 70
- Glycolysis/gluconeogenesis: 38, 59
- Cell wall biosynthesis: 38, 37
- Xenobiotics metabolism: 38, 39
- Vitamin B12 metabolism: 36, 30
- Valine, leucine, and isoleucine metabolism: 34, 38
- Reactions with no subsystem: 34, 25
- Pentose phosphate pathway: 33, 49
- Pentose and glucuronate interconversions: 31, 55
- Pyruvate metabolism: 30, 64
- Lipopolysaccharide biosynthesis: 30, 34
- Methionine and cysteine metabolism: 28, 37
- Folate metabolism: 28, 30
- Fructose and mannose metabolism: 28, 60
- Ubiquinone and other terpenoid-quinone biosynthesis: 24, 20
- Tyrosine metabolism: 23, 36
- Citric acid cycle: 23, 39
- Starch and sucrose metabolism: 23, 26
- Pyrimidine synthesis: 23, 20
- Lysine metabolism: 22, 24
- Glycine, serine, alanine, and threonine metabolism: 21, 40
- Fatty acid oxidation: 21, 19
- Biotin metabolism: 19, 13
- Aminosugar metabolism: 19, 32
- NAD metabolism: 19, 31
- Histidine metabolism: 19, 27
- Flavonoid, isoflavonoid, and polyphenol metabolism: 19, 17
- Peptide metabolism: 18, 9
- Terpenoid backbone biosynthesis: 18, 17
- Phenylalanine metabolism: 18, 32
- Purine catabolism: 17, 25
- Pyrimidine catabolism: 16, 22
- Tryptophan metabolism: 16, 28
- Miscellaneous: 16, 29
- Vitamin B6 metabolism: 15, 21
- Vitamin B2 metabolism: 15, 19
- Propanoate metabolism: 14, 34
- Glyoxylate and dicarboxylate metabolism: 14, 35
- CoA synthesis: 13, 12
- Glutathione metabolism: 13, 23
- Sulfur metabolism: 13, 21
- Purine synthesis: 13, 14
- Butanoate metabolism: 12, 11
- Drug metabolism: 12, 3
- Glutamate metabolism: 12, 19
- Thiamine metabolism: 12, 19
- Galactose metabolism: 12, 20
- Alanine and aspartate metabolism: 11, 22
- Inositol phosphate metabolism: 11, 14
- Beta-alanine metabolism: 9, 17
- Ascorbate and aldarate metabolism: 9, 15
- Heme synthesis: 9, 11
- Aminobenzoate degradation: 8, 10
- Urea cycle: 8, 18
- Sphingolipid metabolism: 8, 7
- Others: 8, 11
- N-glycan degradation: 7, 8
- Plant polysaccharide degradation: 6, 4
- Nucleotide sugar metabolism: 6, 16
- Unassigned: 6, 19
- Methane metabolism: 5, 5
- Cholesterol metabolism: 5, 7
- O-glycan degradation: 5, 4
- Nucleotide salvage pathway: 4, 6
- Phenylpropanoid biosynthesis: 4, 2
- Steroid metabolism: 4, 5
- Squalene and cholesterol synthesis: 4, 7
- Geraniol degradation: 4, 8
- Nitrogen metabolism: 4, 4
- Vitamin A metabolism: 4, 10
- Zeatin biosynthesis: 3, 3
- Fluorobenzoate degradation: 3, 1
- Tetrahydrobiopterin metabolism: 3, 2
- Primary amine metabolism: 3, 3
- Bile acid metabolism: 3, 1
- Fatty acid biosynthesis: 3, 1
- Taurine and hypotaurine metabolism: 3, 7
- Selenoamino acid metabolism: 3, 4
- ROS detoxification: 3, 10
- Toluene degradation: 2, 2
- Atrazine degradation: 2, 2
- Oxidative phosphorylation: 2, 4
- Biosynthesis of siderophore group nonribosomal peptides: 2, 3
- tRNA Charging: 2, 3
- Histone phosphorylation: 2, 5
- Limonene and pinene degradation: 2, 3
- Naphthalene degradation: 2, 2
- CoA catabolism: 2, 3
- Carbon fixation pathways in prokaryotes: 1, 3
- alpha-Linolenic acid metabolism: 1, 1
- Glycine, serine and threonine metabolism: 1, 1
- Phosphonate and phosphinate metabolism: 1, 1
- Transport, extracellular: 1, 0
- Benzoate degradation: 1, 1
- C5-branched dibasic acid metabolism: 1, 2
- Nicotine degradation: 1, 1
- Inorganic ion metabolism: 1, 1
- Arachidonic acid metabolism: 1, 2
- Alkaloid synthesis: 1, 1
- Chloroalkane and chloroalkene degradation: 1, 1
- D-Arginine and D-ornithine metabolism: 1, 1
- Oxalate metabolism: 1, 2
- Cyanoamino acid metabolism: 1, 5
- Aminophosphonate metabolism: 1, 2
- Lipoate metabolism: 1, 2
- Phosphatidylinositol phosphate metabolism: 1, 1
- Carbon fixation in photosynthetic organisms: 1, 1
- Isoquinoline alkaloid biosynthesis: 1, 1
- Bile acid synthesis: 1, 6